Streptomycin biosynthesis in Lactobacillus acetotolerans
Subsystem of Lactobacillus acetotolerans strain UBA5490 (Tjmoutinho/Lactobacillus), a genome-scale metabolic model of Lactobacillus acetotolerans. It holds 5 reactions and 6 genes.
The model file names no subsystems; reactions are grouped by the subsystem or pathway that their identifiers have in BiGG, VMH, KEGG or MetaCyc, so a group may be only a fragment of its pathway.

1. dTTP:alpha-D-glucose-1-phosphate thymidylyltransferase, EC 2.7.7.24
   Glucose-1-phosphate + TTP <=> PPi + dTDPglucose  (cytosol)
   Genes: 1600_._24_._peg_._410

2. dTDPglucose 4,6-hydro-lyase, EC 4.2.1.46
   dTDPglucose => H2O + dTDP-4-oxo-6-deoxy-D-glucose  (cytosol)
   Genes: 1600_._24_._peg_._411

3. dTDP-4-dehydro-6-deoxy-D-glucose 3,5-epimerase, EC 5.1.3.13
   dTDP-4-oxo-6-deoxy-D-glucose <=> dTDP-4-oxo-L-rhamnose  (cytosol)
   Genes: 1600_._24_._peg_._409

4. dTDP-6-deoxy-L-mannose:NADP+ 4-oxidoreductase, EC 1.1.1.133
   NADP + dTDP-rhamnose <=> NADPH + H+ + dTDP-4-oxo-L-rhamnose  (cytosol)
   Genes: 1600_._24_._peg_._408 or 1600_._24_._peg_._408

5. ATP:streptomycin 6-phosphotransferase, EC 2.7.1.72
   ATP + Streptomycin <=> ADP + Streptomycin 6-phosphate  (cytosol)
   Genes: 1600_._24_._peg_._501 or 1600_._24_._peg_._502